SRR9206505.asm1 (Gibbons-Lab/2021_microbiome_course_data): Lipid Metabolism
Organism: an organism or community that the file does not name
11 reactions and 8 genes.
The model file names no subsystems; reactions are grouped by the subsystem or pathway that their identifiers have in BiGG, VMH, KEGG or MetaCyc, so a group may be only a fragment of its pathway.

- (S)-3-Methyl-2-oxopentanoate + H+ + Lipoamide → S-(2-Methylbutanoyl)-dihydrolipoamide + CO2 in the cytosol. 3-Methyl-2-oxopentanoate:lipoamide oxidoreductase(decarboxylating and acceptor-2-methylpropanoylating) (EC 1.2.4.4), encoded by k141_21_32.
- S-(2-Methylbutanoyl)-dihydrolipoamide + Coenzyme A ⇌ 2-Methylbutanoyl-CoA + Dihydrolipoamide in the cytosol. S-2-methylbutanoyl-CoA enzyme N6-dihydrolipoyllysine, encoded by k141_21_31.
- Dihydrolipoamide + Isobutyryl-CoA ⇌ S-(2-Methylpropanoyl)-dihydrolipoamide + Coenzyme A + H+ in the cytosol. 2-methylpropanoyl-CoA enzyme N6-dihydrolipoyllysine, encoded by k141_21_31.
- Dihydroxyacetone phosphate + H2O → Dihydroxyacetone + Phosphate in the cytosol. Alkaline phosphatase, encoded by k141_31_351.
- 3-Methyl-2-oxobutanoate + Lipoamide → S-(2-Methylpropanoyl)-dihydrolipoamide + CO2 in the cytosol. BKDA2, encoded by k141_21_32.
- ATP + (R)-Glycerate → 3-Phospho-D-glycerate + ADP + H+ in the cytosol. Glycerate kinase, encoded by k141_58_315.
- Sn-Glycero-3-phosphocholine + H2O → Choline + Glycerol 3-phosphate + H+ in the extracellular space. Glycerophosphodiester phosphodiesterase (Glycerophosphocholine), encoded by k141_31_203 or k141_31_319 or k141_3_22.
- Glycerophosphoglycerol + H2O → Glycerol 3-phosphate + Glycerol + H+ in the extracellular space. Glycerophosphodiester phosphodiesterase (Glycerophosphoethanolamine), encoded by k141_31_203 or k141_31_319 or k141_3_22.
- Glycerophosphoserine + H2O → Glycerol 3-phosphate + H+ + L-Serine in the extracellular space. Glycerophosphodiester phosphodiesterase (Glycerophosphoserine), encoded by k141_31_203 or k141_31_319 or k141_3_22.
- Glycerophosphoglycerol [extracellular space] + H2O [cytosol] → Glycerol 3-phosphate [cytosol] + Glycerol [cytosol] + H+ [cytosol]. Glycerophosphodiester phosphodiesterase (Glycerophosphoglycerol), encoded by k141_31_203 or k141_31_319 or k141_3_22.
- H2O + Nicotinamide adenine dinucleotide ⇌ AMP + NMN + 2 H+ in the cytosol. NAD diphosphatase, peroxisomal, encoded by k141_61_5.